One subsystem of Path2Models BMID000000142627, a genome-scale metabolic model of Psychromonas sp. CNPT3: 14 reactions and 10 genes.
The model assigns no subsystems; reactions are grouped by the KEGG pathway of their KEGG reaction, so a group may be only a fragment of its pathway. Arrows are two-way because the pipeline did not curate directions.

reaction | equation | compartment | EC | gene rule | PMID
1-Deoxy-D-xylulose-5-phosphate pyruvate-lyase (carboxylating) | H(+) + pyruvate + D-glyceraldehyde 3-phosphate <-> CO(2) + 1-deoxy-D-xylulose 5-phosphate(2-) | intracellular | 2.2.1.7 | PCNPT3_08085 | -
1-Deoxy-D-xylulose-5-phosphate isomeroreductase | H(+) + NADPH + 1-deoxy-D-xylulose 5-phosphate(2-) <-> 2-C-methyl-D-erythritol 4-phosphate(2-) + NADP(+) | intracellular | 1.1.1.267 | PCNPT3_10215 | -
CTP: 2-C-Methyl-D-erythritol 4-phosphate cytidylyltransferase | H(+) + diphosphate(3-) + 4-CDP-2-C-methyl-D-erythritol(2-) <-> H(+) + 2-C-methyl-D-erythritol 4-phosphate(2-) + CTP(3-) | intracellular | 2.7.7.60 | PCNPT3_10050 | -
dimethyallyl diphosphate:NADP+ oxidoreductase | Dimethylallyl diphosphate + H2O + NADP(+) <-> H(+) + NADPH + 1-hydroxy-2-methyl-2-(E)-butenyl 4-diphosphate | intracellular | 1.17.1.2 | PCNPT3_02075 | -
(E)-4-hydroxy-3-methylbut-2-en-1-yl-diphosphate:oxidized ferredoxin oxidoreductase (hydrating) | H(+) + 2-C-methyl-D-erythritol 2,4-cyclic diphosphate(2-) + 2 reduced ferredoxin <-> 2 oxidized ferredoxin + H2O + 1-hydroxy-2-methyl-2-(E)-butenyl 4-diphosphate | intracellular | 1.17.7.1 | PCNPT3_03605 | -
R08210 | Dimethylallyl diphosphate + H2O + NAD(+) <-> H(+) + NADH(2-) + 1-hydroxy-2-methyl-2-(E)-butenyl 4-diphosphate | intracellular | 1.17.1.2 | PCNPT3_02075 | -
isopentenyl-diphosphate:NAD(P)+ oxidoreductase | H2O + NADP(+) + Isopentenyl diphosphate <-> H(+) + NADPH + 1-hydroxy-2-methyl-2-(E)-butenyl 4-diphosphate | intracellular | 1.17.1.2 | PCNPT3_02075 | -
isopentenyl-diphosphate:NAD+ oxidoreductase | H2O + NAD(+) + Isopentenyl diphosphate <-> H(+) + NADH(2-) + 1-hydroxy-2-methyl-2-(E)-butenyl 4-diphosphate | intracellular | 1.17.1.2 | PCNPT3_02075 | -
ATP:4-(Cytidine 5'-diphospho)-2-C-methyl-D-erythritol 2-phosphotransferase | H(+) + 4-CDP-2-C-methyl-D-erythritol 2-phosphate + ADP <-> 4-CDP-2-C-methyl-D-erythritol(2-) + ATP | intracellular | 2.7.1.148 | PCNPT3_08885 | -
2-Phospho-4-(cytidine 5'-diphospho)-2-C-methyl-D-erythritol CMP-lyase (cyclizing) | 4-CDP-2-C-methyl-D-erythritol 2-phosphate <-> 2-C-methyl-D-erythritol 2,4-cyclic diphosphate(2-) + CMP | intracellular | 4.6.1.12 | PCNPT3_10045 | -
GPPSYN-RXN | Dimethylallyl diphosphate + Isopentenyl diphosphate <-> Geranyl diphosphate + diphosphate(3-) | intracellular | 2.5.1.1, 2.5.1.10, 2.5.1.29 | PCNPT3_08075 | -
Geranyl-diphosphate:isopentenyl-diphosphate geranyltrans-transferase | Geranyl diphosphate + Isopentenyl diphosphate <-> diphosphate(3-) + Farnesyl diphosphate | intracellular | 2.5.1.1, 2.5.1.10, 2.5.1.29 | PCNPT3_08075 | -
(2E,6E)-farnesyl-diphosphate:isopentenyl-diphosphate cistransferase (adding 8 isopentenyl units) | Farnesyl diphosphate + 8 Isopentenyl diphosphate <-> 8 diphosphate(3-) + Undecaprenyl diphosphate | intracellular | 2.5.1.31 | PCNPT3_10225 | -
(2E,6E)-farnesyl-diphosphate:isopentenyl-diphosphate farnesyltranstransferase (adding 5 isopentenyl units) | Farnesyl diphosphate + 5 Isopentenyl diphosphate <-> 5 diphosphate(3-) + all-trans-Octaprenyl diphosphate | intracellular | 2.5.1.90 | PCNPT3_02240 | -

Subsystem: Terpenoid backbone biosynthesis